Cell Envelope Biosynthesis in an organism or community that the file does not name
Subsystem of B2M17 (sirno/niche_expansion_data), a genome-scale metabolic model of an organism or community that the file does not name. It holds 125 reactions and 34 genes.
The model file names no subsystems; reactions are grouped by the subsystem or pathway that their identifiers have in BiGG, VMH, KEGG or MetaCyc, so a group may be only a fragment of its pathway.

1. 3-oxoacyl-[acyl-carrier-protein] reductase (n-C4:0) (3OAR40), EC 1.1.1.100
   Acetoacetyl-ACP + H+ + NADPH ⇌ (3R)-3-Hydroxyacyl-[acyl-carrier protein] + NADP+  (cytosol)
   Genes: SEED_fig_6666666_304719_peg_2764 or SEED_fig_6666666_304719_peg_3092 or SEED_fig_6666666_304719_peg_966

2. 3-hydroxyacyl-[acyl-carrier-protein] dehydratase (n-C4:0) (3HAD40), EC 4.2.1.58
   (3R)-3-Hydroxyacyl-[acyl-carrier protein] → But-2-enoyl-[acyl-carrier protein] + H2O  (cytosol)

3. Enoyl-[acyl-carrier-protein] reductase (NADH) (n-C4:0) (EAR40x), EC 2.3.1.-
   But-2-enoyl-[acyl-carrier protein] + H+ + NADH → Butyryl-ACP (n-C4:0ACP) + NAD+  (cytosol)
   Genes: SEED_fig_6666666_304719_peg_1686 or SEED_fig_6666666_304719_peg_3318

4. 3-oxoacyl-[acyl-carrier-protein] synthase (n-C6:0) (3OAS60), EC 2.3.1.86
   Butyryl-ACP (n-C4:0ACP) + H+ + Malonyl-[acyl-carrier protein] → 3-Oxohexanoyl-[acyl-carrier protein] + Acyl carrier protein + CO2  (cytosol)
   Genes: SEED_fig_6666666_304719_peg_3064 or SEED_fig_6666666_304719_peg_533

5. 3-oxoacyl-[acyl-carrier-protein] reductase (n-C6:0) (3OAR60), EC 2.3.1.86
   3-Oxohexanoyl-[acyl-carrier protein] + H+ + NADPH ⇌ (R)-3-Hydroxyhexanoyl-[acyl-carrier protein] + NADP+  (cytosol)
   Genes: SEED_fig_6666666_304719_peg_2764 or SEED_fig_6666666_304719_peg_3092 or SEED_fig_6666666_304719_peg_966

6. 3-hydroxyacyl-[acyl-carrier-protein] dehydratase (n-C6:0) (3HAD60), EC 4.2.1.59
   (R)-3-Hydroxyhexanoyl-[acyl-carrier protein] → H2O + Trans-Hex-2-enoyl-[acyl-carrier protein]  (cytosol)

7. Enoyl-[acyl-carrier-protein] reductase (NADH) (n-C6:0) (EAR60x), EC 2.3.1.-
   H+ + NADH + Trans-Hex-2-enoyl-[acyl-carrier protein] → Hexanoyl-ACP (n-C6:0ACP) + NAD+  (cytosol)
   Genes: SEED_fig_6666666_304719_peg_1686 or SEED_fig_6666666_304719_peg_3318

8. 3-oxoacyl-[acyl-carrier-protein] synthase (n-C8:0) (3OAS80), EC 2.3.1.86
   H+ + Hexanoyl-ACP (n-C6:0ACP) + Malonyl-[acyl-carrier protein] → 3-Oxooctanoyl-[acyl-carrier protein] + Acyl carrier protein + CO2  (cytosol)
   Genes: SEED_fig_6666666_304719_peg_3064 or SEED_fig_6666666_304719_peg_533

9. 3-oxoacyl-[acyl-carrier-protein] reductase (n-C8:0) (3OAR80), EC 2.3.1.86
   3-Oxooctanoyl-[acyl-carrier protein] + H+ + NADPH ⇌ (R)-3-Hydroxyoctanoyl-[acyl-carrier protein] + NADP+  (cytosol)
   Genes: SEED_fig_6666666_304719_peg_2764 or SEED_fig_6666666_304719_peg_3092 or SEED_fig_6666666_304719_peg_966

10. 3-hydroxyacyl-[acyl-carrier-protein] dehydratase (n-C8:0) (3HAD80), EC 4.2.1.59
   (R)-3-Hydroxyoctanoyl-[acyl-carrier protein] → H2O + Trans-Oct-2-enoyl-[acyl-carrier protein]  (cytosol)

11. Enoyl-[acyl-carrier-protein] reductase (NADH) (n-C8:0) (EAR80x), EC 2.3.1.-
   H+ + NADH + Trans-Oct-2-enoyl-[acyl-carrier protein] → NAD+ + Octanoyl-ACP (n-C8:0ACP)  (cytosol)
   Genes: SEED_fig_6666666_304719_peg_1686 or SEED_fig_6666666_304719_peg_3318

12. 3-oxoacyl-[acyl-carrier-protein] synthase (n-C10:0) (3OAS100), EC 2.3.1.86
   H+ + Malonyl-[acyl-carrier protein] + Octanoyl-ACP (n-C8:0ACP) → 3-Oxodecanoyl-[acyl-carrier protein] + Acyl carrier protein + CO2  (cytosol)
   Genes: SEED_fig_6666666_304719_peg_3064 or SEED_fig_6666666_304719_peg_533

13. 3-oxoacyl-[acyl-carrier-protein] reductase (n-C10:0) (3OAR100), EC 2.3.1.86
   3-Oxodecanoyl-[acyl-carrier protein] + H+ + NADPH ⇌ (R)-3-Hydroxydecanoyl-[acyl-carrier protein] + NADP+  (cytosol)
   Genes: SEED_fig_6666666_304719_peg_2764 or SEED_fig_6666666_304719_peg_3092 or SEED_fig_6666666_304719_peg_966

14. 3-hydroxyacyl-[acyl-carrier-protein] dehydratase (n-C10:0) (3HAD100), EC 4.2.1.59
   (R)-3-Hydroxydecanoyl-[acyl-carrier protein] → H2O + Trans-Dec-2-enoyl-[acyl-carrier protein]  (cytosol)

15. Enoyl-[acyl-carrier-protein] reductase (NADH) (n-C10:0) (EAR100x), EC 2.3.1.-
   H+ + NADH + Trans-Dec-2-enoyl-[acyl-carrier protein] → Decanoyl-ACP (n-C10:0ACP) + NAD+  (cytosol)
   Genes: SEED_fig_6666666_304719_peg_1686 or SEED_fig_6666666_304719_peg_3318

16. 3-oxoacyl-[acyl-carrier-protein] synthase (n-C12:0) (3OAS120), EC 2.3.1.86
   Decanoyl-ACP (n-C10:0ACP) + H+ + Malonyl-[acyl-carrier protein] → 3-Oxododecanoyl-[acyl-carrier protein] + Acyl carrier protein + CO2  (cytosol)
   Genes: SEED_fig_6666666_304719_peg_3064 or SEED_fig_6666666_304719_peg_533

17. 3-oxoacyl-[acyl-carrier-protein] reductase (n-C12:0) (3OAR120), EC 2.3.1.86
   3-Oxododecanoyl-[acyl-carrier protein] + H+ + NADPH ⇌ (R)-3-Hydroxydodecanoyl-[acyl-carrier protein] + NADP+  (cytosol)
   Genes: SEED_fig_6666666_304719_peg_2764 or SEED_fig_6666666_304719_peg_3092 or SEED_fig_6666666_304719_peg_966

18. 3-hydroxyacyl-[acyl-carrier-protein] dehydratase (n-C12:0) (3HAD120), EC 4.2.1.59
   (R)-3-Hydroxydodecanoyl-[acyl-carrier protein] → H2O + Trans-Dodec-2-enoyl-[acyl-carrier protein]  (cytosol)

19. Enoyl-[acyl-carrier-protein] reductase (NADH) (n-C12:0) (EAR120x), EC 2.3.1.-
   H+ + NADH + Trans-Dodec-2-enoyl-[acyl-carrier protein] → Dodecanoyl-ACP (n-C12:0ACP) + NAD+  (cytosol)
   Genes: SEED_fig_6666666_304719_peg_1686 or SEED_fig_6666666_304719_peg_3318

20. 3-oxoacyl-[acyl-carrier-protein] synthase (n-C14:0) (3OAS140), EC 2.3.1.86
   Dodecanoyl-ACP (n-C12:0ACP) + H+ + Malonyl-[acyl-carrier protein] → 3-Oxotetradecanoyl-[acyl-carrier protein] + Acyl carrier protein + CO2  (cytosol)
   Genes: SEED_fig_6666666_304719_peg_3064 or SEED_fig_6666666_304719_peg_533

21. 3-oxoacyl-[acyl-carrier-protein] reductase (n-C14:0) (3OAR140), EC 2.3.1.86
   3-Oxotetradecanoyl-[acyl-carrier protein] + H+ + NADPH ⇌ (R)-3-Hydroxytetradecanoyl-[acyl-carrier protein] + NADP+  (cytosol)
   Genes: SEED_fig_6666666_304719_peg_2764 or SEED_fig_6666666_304719_peg_3092 or SEED_fig_6666666_304719_peg_966

22. 3-hydroxyacyl-[acyl-carrier-protein] dehydratase (n-C14:0) (3HAD140), EC 4.2.1.59
   (R)-3-Hydroxytetradecanoyl-[acyl-carrier protein] → H2O + Trans-Tetradec-2-enoyl-[acyl-carrier protein]  (cytosol)

23. Enoyl-[acyl-carrier-protein] reductase (NADH) (n-C14:0) (EAR140x), EC 2.3.1.-
   H+ + NADH + Trans-Tetradec-2-enoyl-[acyl-carrier protein] → Myristoyl-ACP (n-C14:0ACP) + NAD+  (cytosol)
   Genes: SEED_fig_6666666_304719_peg_1686 or SEED_fig_6666666_304719_peg_3318

24. 3-oxoacyl-[acyl-carrier-protein] synthase (n-C16:0) (3OAS160), EC 2.3.1.86
   H+ + Malonyl-[acyl-carrier protein] + Myristoyl-ACP (n-C14:0ACP) → 3-Oxohexadecanoyl-[acyl-carrier protein] + Acyl carrier protein + CO2  (cytosol)
   Genes: SEED_fig_6666666_304719_peg_3064 or SEED_fig_6666666_304719_peg_533

25. 3-oxoacyl-[acyl-carrier-protein] reductase (n-C16:0) (3OAR160), EC 2.3.1.86
   3-Oxohexadecanoyl-[acyl-carrier protein] + H+ + NADPH ⇌ R-3-hydroxypalmitoyl-[acyl-carrier protein] + NADP+  (cytosol)
   Genes: SEED_fig_6666666_304719_peg_2764 or SEED_fig_6666666_304719_peg_3092 or SEED_fig_6666666_304719_peg_966

26. 3-hydroxyacyl-[acyl-carrier-protein] dehydratase (n-C16:0) (3HAD160), EC 4.2.1.59
   R-3-hydroxypalmitoyl-[acyl-carrier protein] → H2O + Trans-Hexadec-2-enoyl-[acyl-carrier protein]  (cytosol)

27. Enoyl-[acyl-carrier-protein] reductase (NADH) (n-C16:0) (EAR160x), EC 1.3.1.9
   H+ + NADH + Trans-Hexadec-2-enoyl-[acyl-carrier protein] → NAD+ + Palmitoyl-ACP (n-C16:0ACP)  (cytosol)
   Genes: SEED_fig_6666666_304719_peg_1686 or SEED_fig_6666666_304719_peg_3318

28. 3-oxoacyl-[acyl-carrier-protein] synthase (n-C18:0) (3OAS180), EC 2.3.1.41
   H+ + Malonyl-[acyl-carrier protein] + Palmitoyl-ACP (n-C16:0ACP) → 3-Oxooctadecanoyl-[acyl-carrier protein] + Acyl carrier protein + CO2  (cytosol)
   Genes: SEED_fig_6666666_304719_peg_3064 or SEED_fig_6666666_304719_peg_533

29. 3-oxoacyl-[acyl-carrier-protein] reductase (n-C18:0) (3OAR180), EC 1.1.1.100
   3-Oxooctadecanoyl-[acyl-carrier protein] + H+ + NADPH ⇌ (R)-3-Hydroxyoctadecanoyl-[acyl-carrier protein] + NADP+  (cytosol)
   Genes: SEED_fig_6666666_304719_peg_2764 or SEED_fig_6666666_304719_peg_3092 or SEED_fig_6666666_304719_peg_966

30. 3-hydroxyacyl-[acyl-carrier-protein] dehydratase (n-C18:0) (3HAD180), EC 4.2.1.61
   (R)-3-Hydroxyoctadecanoyl-[acyl-carrier protein] → H2O + Trans-octadec-2-enoyl-[acyl-carrier protein]  (cytosol)

31. Enoyl-[acyl-carrier-protein] reductase (NADH) (n-C18:0) (EAR180x), EC 1.3.1.9
   H+ + NADH + Trans-octadec-2-enoyl-[acyl-carrier protein] → NAD+ + Octadecanoyl-ACP (n-C18:0ACP)  (cytosol)
   Genes: SEED_fig_6666666_304719_peg_1686 or SEED_fig_6666666_304719_peg_3318

32. Enoyl-[acyl-carrier-protein] reductase (NADPH) (n-C18:0) (EAR180y), EC 1.3.1.10
   H+ + NADPH + Trans-octadec-2-enoyl-[acyl-carrier protein] → NADP+ + Octadecanoyl-ACP (n-C18:0ACP)  (cytosol)
   Genes: SEED_fig_6666666_304719_peg_1686

33. Acyl-[acyl-carrier-protein] synthetase (n-C14:0) (AACPS1), EC 6.2.1.20
   Acyl carrier protein + ATP + Tetradecanoate (n-C14:0) → AMP + Myristoyl-ACP (n-C14:0ACP) + Diphosphate  (cytosol)
   Genes: SEED_fig_6666666_304719_peg_532

34. Fatty-acyl-ACP hydrolase (FA140ACPHi), EC 3.1.2.14
   H2O + Myristoyl-ACP (n-C14:0ACP) → Acyl carrier protein + H+ + Tetradecanoate (n-C14:0)  (cytosol)
   Genes: SEED_fig_6666666_304719_peg_763

35. Acyl-[acyl-carrier-protein] synthetase  (n-C14:1) (AACPS2), EC 6.2.1.20
   Acyl carrier protein + ATP + Tetradecenoate (n-C14:1) → AMP + Diphosphate + Cis-tetradec-7-enoyl-[acyl-carrier protein] (n-C14:1)  (cytosol)
   Genes: SEED_fig_6666666_304719_peg_532

36. 3-oxoacyl-[acyl-carrier-protein] synthase (n-C16:1) (3OAS161), EC 2.3.1.41
   H+ + Malonyl-[acyl-carrier protein] + Cis-tetradec-7-enoyl-[acyl-carrier protein] (n-C14:1) → 3-oxo-cis-palm-9-eoyl-[acyl-carrier protein] + Acyl carrier protein + CO2  (cytosol)
   Genes: SEED_fig_6666666_304719_peg_3064 or SEED_fig_6666666_304719_peg_533

37. 3-oxoacyl-[acyl-carrier-protein] reductase (n-C16:1) (3OAR161), EC 1.1.1.100
   3-oxo-cis-palm-9-eoyl-[acyl-carrier protein] + H+ + NADPH → (R)-3-hydroxy-cis-palm-9-eoyl-[acyl-carrier protein] + NADP+  (cytosol)
   Genes: SEED_fig_6666666_304719_peg_2764 or SEED_fig_6666666_304719_peg_3092 or SEED_fig_6666666_304719_peg_966

38. 3-hydroxyacyl-[acyl-carrier-protein] dehydratase (n-C16:1) (3HAD161), EC 4.2.1.61
   (R)-3-hydroxy-cis-palm-9-eoyl-[acyl-carrier protein] → H2O + Trans-3-cis-9-palmitoleoyl-[acyl-carrier protein]  (cytosol)

39. Enoyl-[acyl-carrier-protein] reductase (NADH) (n-C16:1) (EAR161x), EC 1.3.1.9
   H+ + NADH + Trans-3-cis-9-palmitoleoyl-[acyl-carrier protein] → Cis-hexadec-9-enoyl-[acyl-carrier protein] (n-C16:1) + NAD+  (cytosol)
   Genes: SEED_fig_6666666_304719_peg_1686 or SEED_fig_6666666_304719_peg_3318

40. 3-oxoacyl-[acyl-carrier-protein] synthase (n-C18:1) (3OAS181), EC 2.3.1.179
   H+ + Cis-hexadec-9-enoyl-[acyl-carrier protein] (n-C16:1) + Malonyl-[acyl-carrier protein] → 3-oxo-cis-vacc-11-enoyl-[acyl-carrier protein] + Acyl carrier protein + CO2  (cytosol)
   Genes: SEED_fig_6666666_304719_peg_3064 or SEED_fig_6666666_304719_peg_533

41. 3-oxoacyl-[acyl-carrier-protein] reductase (n-C18:1) (3OAR181), EC 1.1.1.100
   3-oxo-cis-vacc-11-enoyl-[acyl-carrier protein] + H+ + NADPH → (R)-3-hydroxy-cis-vacc-11-enoyl-[acyl-carrier protein] + NADP+  (cytosol)
   Genes: SEED_fig_6666666_304719_peg_2764 or SEED_fig_6666666_304719_peg_3092 or SEED_fig_6666666_304719_peg_966

42. 3-hydroxyacyl-[acyl-carrier-protein] dehydratase (n-C18:1) (3HAD181), EC 4.2.1.61
   (R)-3-hydroxy-cis-vacc-11-enoyl-[acyl-carrier protein] → H2O + Trans-3-cis-11-vacceoyl-[acyl-carrier protein]  (cytosol)

43. Enoyl-[acyl-carrier-protein] reductase (NADH) (n-C18:1) (EAR181x), EC 1.3.1.9
   H+ + NADH + Trans-3-cis-11-vacceoyl-[acyl-carrier protein] → NAD+ + Cis-octadec-11-enoyl-[acyl-carrier protein] (n-C18:1)  (cytosol)
   Genes: SEED_fig_6666666_304719_peg_1686 or SEED_fig_6666666_304719_peg_3318

44. Enoyl-[acyl-carrier-protein] reductase (NADPH) (n-C18:1) (EAR181y), EC 1.3.1.10
   H+ + NADPH + Trans-3-cis-11-vacceoyl-[acyl-carrier protein] → NADP+ + Cis-octadec-11-enoyl-[acyl-carrier protein] (n-C18:1)  (cytosol)
   Genes: SEED_fig_6666666_304719_peg_1686

45. Acyl-[acyl-carrier-protein] synthetase  (n-C16:0) (AACPS3), EC 6.2.1.20
   Acyl carrier protein + ATP + Hexadecanoate (n-C16:0) → AMP + Palmitoyl-ACP (n-C16:0ACP) + Diphosphate  (cytosol)
   Genes: SEED_fig_6666666_304719_peg_532

46. Fatty-acyl-ACP hydrolase (FA160ACPHi), EC 3.1.2.14
   H2O + Palmitoyl-ACP (n-C16:0ACP) → Acyl carrier protein + H+ + Hexadecanoate (n-C16:0)  (cytosol)
   Genes: SEED_fig_6666666_304719_peg_763

47. Acyl-[acyl-carrier-protein] synthetase  (n-C16:1) (AACPS4)
   Acyl carrier protein + ATP + Hexadecenoate (n-C16:1) → AMP + Cis-hexadec-9-enoyl-[acyl-carrier protein] (n-C16:1) + Diphosphate  (cytosol)
   Genes: SEED_fig_6666666_304719_peg_532

48. Fatty-acyl-ACP hydrolase (FA161ACPHi), EC 3.1.2.14
   H2O + Cis-hexadec-9-enoyl-[acyl-carrier protein] (n-C16:1) → Acyl carrier protein + H+ + Hexadecenoate (n-C16:1)  (cytosol)
   Genes: SEED_fig_6666666_304719_peg_763

49. Acyl-[acyl-carrier-protein] synthetase  (n-C18:1) (AACPS5)
   Acyl carrier protein + ATP + Octadecenoate (n-C18:1) → AMP + Cis-octadec-11-enoyl-[acyl-carrier protein] (n-C18:1) + Diphosphate  (cytosol)
   Genes: SEED_fig_6666666_304719_peg_532

50. Acyl-[acyl-carrier-protein] synthetase  (n-C18:0) (AACPS6), EC 6.2.1.20
   Acyl carrier protein + ATP + Octadecanoate (n-C18:0) → AMP + Octadecanoyl-ACP (n-C18:0ACP) + Diphosphate  (cytosol)
   Genes: SEED_fig_6666666_304719_peg_532

51. Acyl-[acyl-carrier-protein] synthetase  (n-C12:0) (AACPS7), EC 6.2.1.
   Acyl carrier protein + ATP + Dodecanoate (n-C12:0) → AMP + Dodecanoyl-ACP (n-C12:0ACP) + Diphosphate  (cytosol)
   Genes: SEED_fig_6666666_304719_peg_532

52. Fatty-acyl-ACP hydrolase (FA120ACPHi), EC 3.1.2.21
   Dodecanoyl-ACP (n-C12:0ACP) + H2O → Acyl carrier protein + Dodecanoate (n-C12:0) + H+  (cytosol)
   Genes: SEED_fig_6666666_304719_peg_763

53. Acyl-[acyl-carrier-protein] synthetase  (n-C10:0) (AACPS8), EC 6.2.1.20
   Acyl carrier protein + ATP + Decanoate (n-C10:0) → AMP + Decanoyl-ACP (n-C10:0ACP) + Diphosphate  (cytosol)
   Genes: SEED_fig_6666666_304719_peg_532

54. Fatty-acyl-ACP hydrolase (FA100ACPHi), EC 3.1.2.21
   Decanoyl-ACP (n-C10:0ACP) + H2O → Acyl carrier protein + Decanoate (n-C10:0) + H+  (cytosol)
   Genes: SEED_fig_6666666_304719_peg_763

55. Acyl-[acyl-carrier-protein] synthetase  (n-C8:0) (AACPS9), EC 6.2.1.
   Acyl carrier protein + ATP + Octanoate (n-C8:0) → AMP + Octanoyl-ACP (n-C8:0ACP) + Diphosphate  (cytosol)
   Genes: SEED_fig_6666666_304719_peg_532

56. Fatty-acyl-ACP hydrolase (FA80ACPHi), EC 3.1.2.21
   H2O + Octanoyl-ACP (n-C8:0ACP) → Acyl carrier protein + H+ + Octanoate (n-C8:0)  (cytosol)
   Genes: SEED_fig_6666666_304719_peg_763

57. Enoyl-[acyl-carrier-protein] reductase (NADPH) (n-C16:1) (EAR161y), EC 1.3.1.10
   H+ + NADPH + Trans-3-cis-9-palmitoleoyl-[acyl-carrier protein] → Cis-hexadec-9-enoyl-[acyl-carrier protein] (n-C16:1) + NADP+  (cytosol)
   Genes: SEED_fig_6666666_304719_peg_1686

58. Fatty-acyl-ACP hydrolase (FA141ACPHi), EC 3.1.2.14
   H2O + Cis-tetradec-7-enoyl-[acyl-carrier protein] (n-C14:1) → Acyl carrier protein + H+ + Tetradecenoate (n-C14:1)  (cytosol)
   Genes: SEED_fig_6666666_304719_peg_763

59. Enoyl-[acyl-carrier-protein] reductase (NADPH) (n-C16:0) (EAR160y), EC 1.3.1.10
   H+ + NADPH + Trans-Hexadec-2-enoyl-[acyl-carrier protein] → NADP+ + Palmitoyl-ACP (n-C16:0ACP)  (cytosol)
   Genes: SEED_fig_6666666_304719_peg_1686

60. Enoyl-[acyl-carrier-protein] reductase (NADPH) (n-C14:0) (EAR140y), EC 2.3.1.86
   H+ + NADPH + Trans-Tetradec-2-enoyl-[acyl-carrier protein] → Myristoyl-ACP (n-C14:0ACP) + NADP+  (cytosol)
   Genes: SEED_fig_6666666_304719_peg_1686

61. Enoyl-[acyl-carrier-protein] reductase (NADPH) (n-C12:0) (EAR120y), EC 2.3.1.86
   H+ + NADPH + Trans-Dodec-2-enoyl-[acyl-carrier protein] → Dodecanoyl-ACP (n-C12:0ACP) + NADP+  (cytosol)
   Genes: SEED_fig_6666666_304719_peg_1686

62. Enoyl-[acyl-carrier-protein] reductase (NADPH) (n-C10:0) (EAR100y), EC 2.3.1.86
   H+ + NADPH + Trans-Dec-2-enoyl-[acyl-carrier protein] → Decanoyl-ACP (n-C10:0ACP) + NADP+  (cytosol)
   Genes: SEED_fig_6666666_304719_peg_1686

63. Trans-2-decenoyl-ACP isomerase (T2DECAI)
   Trans-Dec-2-enoyl-[acyl-carrier protein] ⇌ Cis-dec-3-enoyl-[acyl-carrier protein] (n-C10:1)  (cytosol)

64. 3-oxoacyl-[acyl-carrier-protein] synthase (n-C12:1) (3OAS121), EC 2.3.1.41
   Cis-dec-3-enoyl-[acyl-carrier protein] (n-C10:1) + H+ + Malonyl-[acyl-carrier protein] → 3-oxo-cis-dodec-5-enoyl-[acyl-carrier protein] + Acyl carrier protein + CO2  (cytosol)
   Genes: SEED_fig_6666666_304719_peg_3064 or SEED_fig_6666666_304719_peg_533

65. 3-oxoacyl-[acyl-carrier-protein] reductase (n-C12:1) (3OAR121), EC 1.1.1.100
   3-oxo-cis-dodec-5-enoyl-[acyl-carrier protein] + H+ + NADPH → (R)-3-hydroxy-cis-dodec-5-enoyl-[acyl-carrier protein] + NADP+  (cytosol)
   Genes: SEED_fig_6666666_304719_peg_2764 or SEED_fig_6666666_304719_peg_3092 or SEED_fig_6666666_304719_peg_966

66. 3-hydroxyacyl-[acyl-carrier-protein] dehydratase (n-C12:1) (3HAD121), EC 4.2.1.61
   (R)-3-hydroxy-cis-dodec-5-enoyl-[acyl-carrier protein] → H2O + Trans-3-cis-5-dodecenoyl-[acyl-carrier protein]  (cytosol)

67. Enoyl-[acyl-carrier-protein] reductase (NADH) (n-C12:1) (EAR121x), EC 1.3.1.9
   H+ + NADH + Trans-3-cis-5-dodecenoyl-[acyl-carrier protein] → Cis-dodec-5-enoyl-[acyl-carrier protein] (n-C12:1) + NAD+  (cytosol)
   Genes: SEED_fig_6666666_304719_peg_1686 or SEED_fig_6666666_304719_peg_3318

68. 3-oxoacyl-[acyl-carrier-protein] synthase (n-C14:1) (3OAS141), EC 2.3.1.41
   Cis-dodec-5-enoyl-[acyl-carrier protein] (n-C12:1) + H+ + Malonyl-[acyl-carrier protein] → 3-oxo-cis-myristol-7-eoyl-[acyl-carrier protein] + Acyl carrier protein + CO2  (cytosol)
   Genes: SEED_fig_6666666_304719_peg_3064 or SEED_fig_6666666_304719_peg_533

69. 3-oxoacyl-[acyl-carrier-protein] reductase (n-C14:1) (3OAR141), EC 1.1.1.100
   3-oxo-cis-myristol-7-eoyl-[acyl-carrier protein] + H+ + NADPH → (R)-3-hydroxy-cis-myristol-7-eoyl-[acyl-carrier protein] + NADP+  (cytosol)
   Genes: SEED_fig_6666666_304719_peg_2764 or SEED_fig_6666666_304719_peg_3092 or SEED_fig_6666666_304719_peg_966

70. 3-hydroxyacyl-[acyl-carrier-protein] dehydratase (n-C14:1) (3HAD141), EC 4.2.1.61
   (R)-3-hydroxy-cis-myristol-7-eoyl-[acyl-carrier protein] → H2O + Trans-3-cis-7-myristoleoyl-[acyl-carrier protein]  (cytosol)

71. Enoyl-[acyl-carrier-protein] reductase (NADH) (n-C14:1) (EAR141x), EC 1.3.1.9
   H+ + NADH + Trans-3-cis-7-myristoleoyl-[acyl-carrier protein] → NAD+ + Cis-tetradec-7-enoyl-[acyl-carrier protein] (n-C14:1)  (cytosol)
   Genes: SEED_fig_6666666_304719_peg_1686 or SEED_fig_6666666_304719_peg_3318

72. Enoyl-[acyl-carrier-protein] reductase (NADPH) (n-C14:1) (EAR141y), EC 1.3.1.10
   H+ + NADPH + Trans-3-cis-7-myristoleoyl-[acyl-carrier protein] → NADP+ + Cis-tetradec-7-enoyl-[acyl-carrier protein] (n-C14:1)  (cytosol)
   Genes: SEED_fig_6666666_304719_peg_1686

73. Enoyl-[acyl-carrier-protein] reductase (NADPH) (n-C12:1) (EAR121y), EC 1.3.1.10
   H+ + NADPH + Trans-3-cis-5-dodecenoyl-[acyl-carrier protein] → Cis-dodec-5-enoyl-[acyl-carrier protein] (n-C12:1) + NADP+  (cytosol)
   Genes: SEED_fig_6666666_304719_peg_1686

74. Enoyl-[acyl-carrier-protein] reductase (NADPH) (n-C8:0) (EAR80y), EC 2.3.1.86
   H+ + NADPH + Trans-Oct-2-enoyl-[acyl-carrier protein] → NADP+ + Octanoyl-ACP (n-C8:0ACP)  (cytosol)
   Genes: SEED_fig_6666666_304719_peg_1686

75. Enoyl-[acyl-carrier-protein] reductase (NADPH) (n-C6:0) (EAR60y), EC 2.3.1.86
   H+ + NADPH + Trans-Hex-2-enoyl-[acyl-carrier protein] → Hexanoyl-ACP (n-C6:0ACP) + NADP+  (cytosol)
   Genes: SEED_fig_6666666_304719_peg_1686

76. Enoyl-[acyl-carrier-protein] reductase (NADPH) (n-C4:0) (EAR40y), EC 2.3.1.86
   But-2-enoyl-[acyl-carrier protein] + H+ + NADPH → Butyryl-ACP (n-C4:0ACP) + NADP+  (cytosol)
   Genes: SEED_fig_6666666_304719_peg_1686

77. D-alanine-D-alanine ligase (reversible) (ALAALAr), EC 6.3.2.4
   2 D-Alanine + ATP ⇌ ADP + D-Alanyl-D-alanine + H+ + Phosphate  (cytosol)
   Genes: SEED_fig_6666666_304719_peg_195

78. UDP-N-acetylmuramoyl-L-alanyl-D-glutamyl-meso-2,6-diaminopimeloyl-D-alanyl-D-alanine synthetase (UGMDDS), EC 6.3.2.10
   D-Alanyl-D-alanine + ATP + UDP-N-acetylmuramoyl-L-alanyl-D-gamma-glutamyl-meso-2,6-diaminopimelate → ADP + H+ + Phosphate + UDP-N-acetylmuramoyl-L-alanyl-D-glutamyl-meso-2,6-diaminopimeloyl-D-alanyl-D-alanine  (cytosol)
   Genes: SEED_fig_6666666_304719_peg_1941

79. Phospho-N-acetylmuramoyl-pentapeptide-transferase (meso-2,6-diaminopimelate) (PAPPT3), EC 2.7.8.13
   Undecaprenyl phosphate + UDP-N-acetylmuramoyl-L-alanyl-D-glutamyl-meso-2,6-diaminopimeloyl-D-alanyl-D-alanine → Undecaprenyl-diphospho-N-acetylmuramoyl-L-alanyl-D-glutamyl-meso-2,6-diaminopimeloyl-D-alanyl-D-alanine + UMP  (cytosol)
   Genes: SEED_fig_6666666_304719_peg_2845

80. UDP-N-acetylglucosamine-N-acetylmuramyl-(pentapeptide)pyrophosphoryl-undecaprenol N-acetylglucosamine transferase (UAGPT3), EC 2.4.1.227
   UDP-N-acetyl-D-glucosamine + Undecaprenyl-diphospho-N-acetylmuramoyl-L-alanyl-D-glutamyl-meso-2,6-diaminopimeloyl-D-alanyl-D-alanine → H+ + Undecaprenyl-diphospho-N-acetylmuramoyl-(N-acetylglucosamine)-L-ala-D-glu-meso-2,6-diaminopimeloyl-D-ala-D-ala + UDP  (cytosol)
   Genes: SEED_fig_6666666_304719_peg_2842

81. Ethanolamine ammonia-lyase (ETHAAL), EC 4.3.1.7
   Ethanolamine → Acetaldehyde + Ammonium  (cytosol)
   Genes: SEED_fig_6666666_304719_peg_961

82. Fatty-acid-CoA ligase (decanoate transport via vectoral Co-A coupling) (FACOAL100t2pp)
   ATP [cytosol] + CoA [cytosol] + Decanoate (n-C10:0) [periplasm] + H+ [periplasm] → AMP [cytosol] + Decanoyl-CoA (n-C10:0CoA) [cytosol] + H+ [cytosol] + Diphosphate [cytosol]
   Genes: SEED_fig_6666666_304719_peg_2388

83. Fatty-acid-CoA thioesterase (decanoate) (FACOAE100), EC 3.1.2.2
   Decanoyl-CoA (n-C10:0CoA) + H2O → CoA + Decanoate (n-C10:0) + H+  (cytosol)
   Genes: SEED_fig_6666666_304719_peg_1542

84. Fatty-acid-CoA ligase (dodecanoate transport via vectoral Co-A coupling) (FACOAL120t2pp)
   ATP [cytosol] + CoA [cytosol] + Dodecanoate (n-C12:0) [periplasm] + H+ [periplasm] → AMP [cytosol] + Dodecanoyl-CoA (n-C12:0CoA) [cytosol] + H+ [cytosol] + Diphosphate [cytosol]
   Genes: SEED_fig_6666666_304719_peg_2388

85. Fatty-acid-CoA thioesterase (dodecanoate) (FACOAE120), EC 3.1.2.2
   Dodecanoyl-CoA (n-C12:0CoA) + H2O → CoA + Dodecanoate (n-C12:0) + H+  (cytosol)
   Genes: SEED_fig_6666666_304719_peg_1542

86. Fatty-acid-CoA ligase (tetradecanoate transport via vectoral Co-A coupling) (FACOAL140t2pp)
   ATP [cytosol] + CoA [cytosol] + H+ [periplasm] + Tetradecanoate (n-C14:0) [periplasm] → AMP [cytosol] + H+ [cytosol] + Diphosphate [cytosol] + Tetradecanoyl-CoA (n-C14:0CoA) [cytosol]
   Genes: SEED_fig_6666666_304719_peg_2388

87. Fatty-acid-CoA thioesterase (tetradecanoate) (FACOAE140), EC 3.1.2.2
   H2O + Tetradecanoyl-CoA (n-C14:0CoA) → CoA + H+ + Tetradecanoate (n-C14:0)  (cytosol)
   Genes: SEED_fig_6666666_304719_peg_1484 or SEED_fig_6666666_304719_peg_1542

88. Fatty-acid-CoA ligase (tetradecenoate transport via vectoral Co-A coupling) (FACOAL141t2pp)
   ATP [cytosol] + CoA [cytosol] + H+ [periplasm] + Tetradecenoate (n-C14:1) [periplasm] → AMP [cytosol] + H+ [cytosol] + Diphosphate [cytosol] + Tetradecenoyl-CoA (n-C14:1CoA) [cytosol]
   Genes: SEED_fig_6666666_304719_peg_2388

89. Fatty-acid-CoA thioesterase (tetradecenoate) (FACOAE141)
   H2O + Tetradecenoyl-CoA (n-C14:1CoA) → CoA + H+ + Tetradecenoate (n-C14:1)  (cytosol)
   Genes: SEED_fig_6666666_304719_peg_1542

90. Fatty-acid-CoA ligase (hexadecanoate transport via vectoral Co-A coupling) (FACOAL160t2pp)
   ATP [cytosol] + CoA [cytosol] + H+ [periplasm] + Hexadecanoate (n-C16:0) [periplasm] → AMP [cytosol] + H+ [cytosol] + Palmitoyl-CoA (n-C16:0CoA) [cytosol] + Diphosphate [cytosol]
   Genes: SEED_fig_6666666_304719_peg_2388

91. Fatty-acid-CoA thioesterase (hexadecanoate) (FACOAE160), EC 3.1.2.22
   H2O + Palmitoyl-CoA (n-C16:0CoA) → CoA + H+ + Hexadecanoate (n-C16:0)  (cytosol)
   Genes: SEED_fig_6666666_304719_peg_1484 or SEED_fig_6666666_304719_peg_1542

92. Fatty-acid-CoA ligase (hexadecenoate transport via vectoral Co-A coupling) (FACOAL161t2pp)
   ATP [cytosol] + CoA [cytosol] + H+ [periplasm] + Hexadecenoate (n-C16:1) [periplasm] → AMP [cytosol] + H+ [cytosol] + Hexadecenoyl-CoA (n-C16:1CoA) [cytosol] + Diphosphate [cytosol]
   Genes: SEED_fig_6666666_304719_peg_2388

93. Fatty-acid-CoA thioesterase (hexadecenoate) (FACOAE161)
   H2O + Hexadecenoyl-CoA (n-C16:1CoA) → CoA + H+ + Hexadecenoate (n-C16:1)  (cytosol)
   Genes: SEED_fig_6666666_304719_peg_1484 or SEED_fig_6666666_304719_peg_1542

94. Fatty-acid-CoA ligase (octadecanoate transport via vectoral Co-A coupling) (FACOAL180t2pp)
   ATP [cytosol] + CoA [cytosol] + H+ [periplasm] + Octadecanoate (n-C18:0) [periplasm] → AMP [cytosol] + H+ [cytosol] + Diphosphate [cytosol] + Stearoyl-CoA (n-C18:0CoA) [cytosol]
   Genes: SEED_fig_6666666_304719_peg_2388

95. Fatty-acid-CoA thioesterase (octadecanoate) (FACOAE180), EC 3.1.2.2
   H2O + Stearoyl-CoA (n-C18:0CoA) → CoA + H+ + Octadecanoate (n-C18:0)  (cytosol)
   Genes: SEED_fig_6666666_304719_peg_1542

96. Fatty-acid-CoA ligase (octadecenoate transport via vectoral Co-A coupling) (FACOAL181t2pp)
   ATP [cytosol] + CoA [cytosol] + H+ [periplasm] + Octadecenoate (n-C18:1) [periplasm] → AMP [cytosol] + H+ [cytosol] + Octadecenoyl-CoA (n-C18:1CoA) [cytosol] + Diphosphate [cytosol]
   Genes: SEED_fig_6666666_304719_peg_2388

97. Fatty-acid-CoA thioesterase (octadecenoate) (FACOAE181)
   H2O + Octadecenoyl-CoA (n-C18:1CoA) → CoA + H+ + Octadecenoate (n-C18:1)  (cytosol)
   Genes: SEED_fig_6666666_304719_peg_1542

98. Fatty-acid-CoA ligase (hexanoate transport via vectoral Co-A coupling) (FACOAL60t2pp)
   ATP [cytosol] + CoA [cytosol] + H+ [periplasm] + Hexanoate (n-C6:0) [periplasm] → AMP [cytosol] + H+ [cytosol] + Hexanoyl-CoA (n-C6:0CoA) [cytosol] + Diphosphate [cytosol]
   Genes: SEED_fig_6666666_304719_peg_2388

99. Fatty-acid-CoA thioesterase (hexanoate) (FACOAE60)
   H2O + Hexanoyl-CoA (n-C6:0CoA) → CoA + H+ + Hexanoate (n-C6:0)  (cytosol)
   Genes: SEED_fig_6666666_304719_peg_1542

100. Fatty-acid-CoA ligase (octanoate transport via vectoral Co-A coupling) (FACOAL80t2pp)
   ATP [cytosol] + CoA [cytosol] + H+ [periplasm] + Octanoate (n-C8:0) [periplasm] → AMP [cytosol] + H+ [cytosol] + Octanoyl-CoA (n-C8:0CoA) [cytosol] + Diphosphate [cytosol]
   Genes: SEED_fig_6666666_304719_peg_2388

101. Fatty-acid-CoA thioesterase (octanoate) (FACOAE80)
   H2O + Octanoyl-CoA (n-C8:0CoA) → CoA + H+ + Octanoate (n-C8:0)  (cytosol)
   Genes: SEED_fig_6666666_304719_peg_1542

102. Alpha-D-glucose cytidylyltransferase (G1PCTYT), EC 2.7.7.33
   CTP + D-Glucose 1-phosphate + H+ ⇌ Diphosphate + CDP-glucose  (cytosol)
   Genes: SEED_fig_6666666_304719_peg_913

103. CDP glucose 4 6 dehydratase (CDPGLC46DH), EC 4.2.1.45
   CDP-glucose → H2O + CDP-4-dehydro-6-deoxy-D-glucose  (cytosol)

104. CDP 4 dehydro 6 deoxyglucose reductase (CDP4D6DGLCRx)
   H+ + NADH + CDP-4-dehydro-6-deoxy-D-glucose → H2O + NAD+ + CDP-4-dehydro-3-6-dideoxy-D-glucose  (cytosol)

105. CDP abequose synthase (CDPABEQS)
   H+ + NADH + CDP-4-dehydro-3-6-dideoxy-D-glucose → NAD+ + CDP-abequose  (cytosol)

106. Glucose-1-phosphate thymidylyltransferase (G1PTT), EC 2.7.7.24
   DTTP + D-Glucose 1-phosphate + H+ → DTDPglucose + Diphosphate  (cytosol)
   Genes: SEED_fig_6666666_304719_peg_1511 or SEED_fig_6666666_304719_peg_913

107. DTDPglucose 4,6-dehydratase (TDPGDH), EC 4.2.1.46
   DTDPglucose → DTDP-4-dehydro-6-deoxy-D-glucose + H2O  (cytosol)
   Genes: SEED_fig_6666666_304719_peg_1512

108. DTDP-4-dehydrorhamnose 3,5-epimerase (TDPDRE), EC 5.1.3.13
   DTDP-4-dehydro-6-deoxy-D-glucose → DTDP-4-dehydro-6-deoxy-L-mannose  (cytosol)
   Genes: SEED_fig_6666666_304719_peg_1510

109. DTDP-4-dehydrorhamnose reductase (TDPDRR), EC 1.1.1.133
   DTDP-4-dehydro-6-deoxy-L-mannose + H+ + NADPH → DTDP-L-rhamnose + NADP+  (cytosol)
   Genes: SEED_fig_6666666_304719_peg_1907

110. UTP-glucose-1-phosphate uridylyltransferase (irreversible) (GALUi), EC 2.7.7.9
   D-Glucose 1-phosphate + H+ + UTP → Diphosphate + UDPglucose  (cytosol)
   Genes: SEED_fig_6666666_304719_peg_1490

111. UDPglucose 6-dehydrogenase (UDPGD), EC 1.1.1.22
   H2O + 2 NAD+ + UDPglucose → 3 H+ + 2 NADH + UDP-D-glucuronate  (cytosol)
   Genes: SEED_fig_6666666_304719_peg_1967

112. Glutamine-fructose-6-phosphate transaminase (GF6PTA), EC 2.6.1.16
   D-Fructose 6-phosphate + L-Glutamine → D-Glucosamine 6-phosphate + L-Glutamate  (cytosol)
   Genes: SEED_fig_6666666_304719_peg_3036

113. Glutamate racemase (GLUR), EC 5.1.1.3
   D-Glutamate ⇌ L-Glutamate  (cytosol)
   Genes: SEED_fig_6666666_304719_peg_2309

114. O-antigen Acetyl-Transferase (OACT)
   Acetyl-CoA + Undecaprenyl diphosphate galactose-rhamnose-mannose-abequose → CoA + Undecaprenyl diphosphate galactose-rhamnose-mannose-abequose-acetyl  (cytosol)

115. UDP-N-acetylglucosamine diphosphorylase (UAGDP), EC 2.7.7.23
   N-Acetyl-D-glucosamine 1-phosphate + H+ + UTP → Diphosphate + UDP-N-acetyl-D-glucosamine  (cytosol)
   Genes: SEED_fig_6666666_304719_peg_3055

116. UDP-N-acetylglucosamine 1-carboxyvinyltransferase (UAGCVT), EC 2.5.1.7
   Phosphoenolpyruvate + UDP-N-acetyl-D-glucosamine → Phosphate + UDP-N-acetyl-3-O-(1-carboxyvinyl)-D-glucosamine  (cytosol)
   Genes: SEED_fig_6666666_304719_peg_2620

117. UDP-N-acetylenolpyruvoylglucosamine reductase (UAPGR), EC 1.3.1.98
   H+ + NADPH + UDP-N-acetyl-3-O-(1-carboxyvinyl)-D-glucosamine → NADP+ + UDP-N-acetylmuramate  (cytosol)
   Genes: SEED_fig_6666666_304719_peg_1595

118. UDP-N-acetylmuramoyl-L-alanine synthetase (UAMAS), EC 6.3.2.8
   L-Alanine + ATP + UDP-N-acetylmuramate → ADP + H+ + Phosphate + UDP-N-acetylmuramoyl-L-alanine  (cytosol)
   Genes: SEED_fig_6666666_304719_peg_2841

119. UDP-N-acetylmuramoyl-L-alanyl-D-glutamate synthetase (UAMAGS), EC 6.3.2.9
   ATP + D-Glutamate + UDP-N-acetylmuramoyl-L-alanine → ADP + H+ + Phosphate + UDP-N-acetylmuramoyl-L-alanyl-D-glutamate  (cytosol)
   Genes: SEED_fig_6666666_304719_peg_2844

120. UDP-N-acetylmuramoyl-L-alanyl-D-glutamyl-meso-2,6-diaminopimelate synthetase (UAAGDS), EC 6.3.2.13
   Meso-2,6-Diaminoheptanedioate + ATP + UDP-N-acetylmuramoyl-L-alanyl-D-glutamate → ADP + H+ + Phosphate + UDP-N-acetylmuramoyl-L-alanyl-D-gamma-glutamyl-meso-2,6-diaminopimelate  (cytosol)
   Genes: SEED_fig_6666666_304719_peg_2846

121. Undecaprenyl-diphosphatase (UDCPDP)
   H2O + Undecaprenyl diphosphate → H+ + Phosphate + Undecaprenyl phosphate  (cytosol)
   Genes: SEED_fig_6666666_304719_peg_1318

122. Undecaprenyl phosphate 4-amino-4-deoxy L-arabinose synthase (UPLA4NT)
   Undecaprenyl phosphate + Uridine 5''-diphospho-{beta}-4-deoxy-4-amino-L-arabinose → Undecaprenyl phosphate-4-amino-4-deoxy-L-arabinose + UDP  (cytosol)

123. Undecaprenyl-diphosphatase (periplasm) (UDCPDPex)
   H2O + Undecaprenyl diphosphate → H+ + Phosphate + Undecaprenyl phosphate  (extracellular space)
   Genes: SEED_fig_6666666_304719_peg_1318

124. GDP-mannose phyrophosphatase (GDPMNP), EC 3.6.1.21
   GDP-D-mannose + H2O → GMP + 2 H+ + D-Mannose 1-phosphate  (cytosol)
   Genes: SEED_fig_6666666_304719_peg_937

125. Mannose-1-phosphate guanylyltransferase (GDP) (MAN1PT2), EC 2.7.7.22
   GDP + H+ + D-Mannose 1-phosphate → GDP-D-mannose + Phosphate  (cytosol)

Genes: SEED_fig_6666666_304719_peg_2764, SEED_fig_6666666_304719_peg_3092, SEED_fig_6666666_304719_peg_966, SEED_fig_6666666_304719_peg_3064, SEED_fig_6666666_304719_peg_533, SEED_fig_6666666_304719_peg_532, SEED_fig_6666666_304719_peg_195, SEED_fig_6666666_304719_peg_1686, SEED_fig_6666666_304719_peg_3318, SEED_fig_6666666_304719_peg_961, SEED_fig_6666666_304719_peg_763, SEED_fig_6666666_304719_peg_1542, SEED_fig_6666666_304719_peg_1484, SEED_fig_6666666_304719_peg_2388, SEED_fig_6666666_304719_peg_913, SEED_fig_6666666_304719_peg_1511, SEED_fig_6666666_304719_peg_1490, SEED_fig_6666666_304719_peg_937, SEED_fig_6666666_304719_peg_3036, SEED_fig_6666666_304719_peg_2309, SEED_fig_6666666_304719_peg_2845, SEED_fig_6666666_304719_peg_1510, SEED_fig_6666666_304719_peg_1907, SEED_fig_6666666_304719_peg_1512, SEED_fig_6666666_304719_peg_2846, SEED_fig_6666666_304719_peg_2620, SEED_fig_6666666_304719_peg_3055, SEED_fig_6666666_304719_peg_2842, SEED_fig_6666666_304719_peg_2844, SEED_fig_6666666_304719_peg_2841, SEED_fig_6666666_304719_peg_1595, SEED_fig_6666666_304719_peg_1318, SEED_fig_6666666_304719_peg_1967, SEED_fig_6666666_304719_peg_1941